Pathway: Biosynthesis of nucleotide sugars - Actinobacillus genomosp. 2
KEGG pathway agk01250
Organism: Actinobacillus genomosp. 2 (Prokaryotes > Bacteria > other Gammaproteobacteria > Actinobacillus)
The steps and any description are KEGG's general ones. This genome's genes are matched to them by orthology.
Class: Pathway map

## dTDP-L-Rha biosynthesis, Glc-1P => dTDP-L-Rha (module M00793, complete in this genome)
(1) D-Glucose 1-phosphate => dTDP-glucose. dTTP + D-Glucose 1-phosphate <=> Diphosphate + dTDP-glucose (R02328, EC 2.7.7.24). Catalysed by glucose-1-phosphate thymidylyltransferase: rfbA (NYR60_08865).
(2) dTDP-glucose => dTDP-4-oxo-6-deoxy-D-glucose. dTDP-glucose <=> dTDP-4-oxo-6-deoxy-D-glucose + H2O (R06513, EC 4.2.1.46). Catalysed by dTDP-glucose 4,6-dehydratase: rffG (NYR60_08860).
(3) dTDP-4-oxo-6-deoxy-D-glucose <=> dTDP-4-dehydro-beta-L-rhamnose (R06514, EC 5.1.3.13). Catalysed by dTDP-4-dehydrorhamnose 3,5-epimerase: rfbC (NYR60_08875).
(4) dTDP-4-dehydro-beta-L-rhamnose => dTDP-L-rhamnose. dTDP-L-rhamnose + NADP+ <=> dTDP-4-dehydro-beta-L-rhamnose + NADPH + H+ (R02777, EC 1.1.1.133). Catalysed by dTDP-4-dehydrorhamnose reductase: rfbD (NYR60_08870).

## dTDP-D-Fuc4NAc biosynthesis, Glc-1P => dTDP-D-Fuc4NAc (module M01025, complete in this genome)
(1) D-Glucose 1-phosphate => dTDP-glucose. Reaction R02328 (rfbA), as in step 1 of module M00793.
(2) dTDP-glucose => dTDP-4-oxo-6-deoxy-D-glucose. Reaction R06513 (rffG), as in step 2 of module M00793.
(3) dTDP-4-oxo-6-deoxy-D-glucose => dTDP-4-amino-4,6-dideoxy-D-galactose. dTDP-4-amino-4,6-dideoxy-D-galactose + 2-Oxoglutarate <=> dTDP-4-oxo-6-deoxy-D-glucose + L-Glutamate (R04438, EC 2.6.1.59). Catalysed by dTDP-4-amino-4,6-dideoxygalactose transaminase: rffA (NYR60_08070).
(4) dTDP-4-amino-4,6-dideoxy-D-galactose => dTDP-4-acetamido-4,6-dideoxy-alpha-D-galactose. Acetyl-CoA + dTDP-4-amino-4,6-dideoxy-D-galactose <=> CoA + dTDP-4-acetamido-4,6-dideoxy-alpha-D-galactose (R10142, EC 2.3.1.210). Catalysed by dTDP-4-amino-4,6-dideoxy-D-galactose acyltransferase: rffC (NYR60_08065).

## CMP-Neu5Ac biosynthesis, bacteria, UDP-GlcNAc => CMP-Neu5Ac (module M00922, complete in this genome)
(1) UDP-N-acetyl-alpha-D-glucosamine => N-Acetyl-D-mannosamine. UDP-N-acetyl-alpha-D-glucosamine + H2O <=> N-Acetyl-D-mannosamine + UDP (R00414, EC 3.2.1.183). Catalysed by UDP-N-acetylglucosamine 2-epimerase (hydrolysing): neuC (NYR60_07105).
(2) N-Acetyl-D-mannosamine => N-Acetylneuraminate. N-Acetylneuraminate + Orthophosphate <=> N-Acetyl-D-mannosamine + Phosphoenolpyruvate + H2O (R01804, EC 2.5.1.56). Catalysed by N-acetylneuraminate synthase: neuB (NYR60_07115).
(3) N-Acetylneuraminate <=> CMP-N-acetylneuraminate. CTP + N-Acetylneuraminate <=> Diphosphate + CMP-N-acetylneuraminate (R01117, EC 2.7.7.43). Catalysed by N-acylneuraminate cytidylyltransferase: NYR60_07110.

## UDP-Gal biosynthesis, Gal => UDP-Gal (module M00554, complete in this genome)
(1) alpha-D-Galactose => alpha-D-Galactose 1-phosphate. ATP + alpha-D-Galactose <=> ADP + alpha-D-Galactose 1-phosphate (R01092, EC 2.7.1.6). Catalysed by galactokinase: galK (NYR60_03770).
(2) alpha-D-Galactose 1-phosphate => UDP-alpha-D-galactose. UDP-glucose + alpha-D-Galactose 1-phosphate <=> D-Glucose 1-phosphate + UDP-alpha-D-galactose (R00955, EC 2.7.7.12). Catalysed by UDPglucose--hexose-1-phosphate uridylyltransferase: galT (NYR60_03765).

## UDP-MurNAc biosynthesis, Fru-6P => UDP-MurNAc (module M00995, partly present)
(1) D-Fructose 6-phosphate => D-Glucosamine 6-phosphate. L-Glutamine + D-Fructose 6-phosphate <=> L-Glutamate + D-Glucosamine 6-phosphate (R00768, EC 2.6.1.16). Catalysed by glutamine---fructose-6-phosphate transaminase (isomerizing): glmS (NYR60_07420).
(2) D-Glucosamine 6-phosphate => alpha-D-Glucosamine 1-phosphate. alpha-D-Glucosamine 1-phosphate <=> D-Glucosamine 6-phosphate (R02060, EC 5.4.2.10). Catalysed by phosphoglucosamine mutase: glmM (NYR60_08695).
(3) alpha-D-Glucosamine 1-phosphate => N-Acetyl-alpha-D-glucosamine 1-phosphate. Reaction R05332. No gene is listed for this step.
(4) N-Acetyl-alpha-D-glucosamine 1-phosphate => UDP-N-acetyl-alpha-D-glucosamine. Reaction R00416. No gene is listed for this step.
(5) UDP-N-acetyl-alpha-D-glucosamine => UDP-N-acetyl-3-(1-carboxyvinyl)-D-glucosamine. Phosphoenolpyruvate + UDP-N-acetyl-alpha-D-glucosamine <=> UDP-N-acetyl-3-(1-carboxyvinyl)-D-glucosamine + Orthophosphate (R00660, EC 2.5.1.7). Catalysed by UDP-N-acetylglucosamine 1-carboxyvinyltransferase: murA (NYR60_00255).
(6) UDP-N-acetyl-3-(1-carboxyvinyl)-D-glucosamine => UDP-N-acetylmuramate. UDP-N-acetylmuramate + NAD+ <=> UDP-N-acetyl-3-(1-carboxyvinyl)-D-glucosamine + NADH + H+ (R03191, EC 1.3.1.98). Catalysed by UDP-N-acetylmuramate dehydrogenase: murB (NYR60_09180). Alternatively: UDP-N-acetylmuramate + NADP+ <=> UDP-N-acetyl-3-(1-carboxyvinyl)-D-glucosamine + NADPH + H+ (R03192, EC 1.3.1.98). Catalysed by UDP-N-acetylmuramate dehydrogenase: murB.

## CMP-KDO biosynthesis, ribulose-5P => CMP-KDO (module M00063, partly present)
(1) D-Ribulose 5-phosphate => D-Arabinose 5-phosphate. Reaction R01530. No gene is listed for this step.
(2) D-Arabinose 5-phosphate => 3-Deoxy-D-manno-octulosonate 8-phosphate. 3-Deoxy-D-manno-octulosonate 8-phosphate + Orthophosphate <=> Phosphoenolpyruvate + D-Arabinose 5-phosphate + H2O (R03254, EC 2.5.1.55). Catalysed by 2-dehydro-3-deoxyphosphooctonate aldolase (KDO 8-P synthase): kdsA (NYR60_09405).
(3) 3-Deoxy-D-manno-octulosonate 8-phosphate => 3-Deoxy-D-manno-octulosonate. 3-Deoxy-D-manno-octulosonate 8-phosphate + H2O <=> 3-Deoxy-D-manno-octulosonate + Orthophosphate (R03350, EC 3.1.3.45). Catalysed by 3-deoxy-D-manno-octulosonate 8-phosphate phosphatase (KDO 8-P phosphatase): NYR60_05610.
(4) 3-Deoxy-D-manno-octulosonate => CMP-3-deoxy-D-manno-octulosonate. CTP + 3-Deoxy-D-manno-octulosonate <=> Diphosphate + CMP-3-deoxy-D-manno-octulosonate (R03351, EC 2.7.7.38). Catalysed by 3-deoxy-manno-octulosonate cytidylyltransferase (CMP-KDO synthetase): kdsB (NYR60_05190).

## ADP-LDmanHep biosynthesis, sedoheptulose-7P => ADP-LDmanHep (module M00064, partly present)
(1) Sedoheptulose 7-phosphate => D-glycero-beta-D-manno-Heptose 7-phosphate. Reaction R05645. No gene is listed for this step.
(2) D-glycero-beta-D-manno-Heptose 7-phosphate => D-glycero-beta-D-manno-Heptose 1,7-bisphosphate. ATP + D-glycero-beta-D-manno-Heptose 7-phosphate <=> ADP + D-glycero-beta-D-manno-Heptose 1,7-bisphosphate (R05646, EC 2.7.1.167). Catalysed by D-beta-D-heptose 7-phosphate kinase / D-beta-D-heptose 1-phosphate adenosyltransferase: hldE (NYR60_03260).
(3) D-glycero-beta-D-manno-Heptose 1,7-bisphosphate => D-glycero-beta-D-manno-Heptose 1-phosphate. Reaction R05647. No gene is listed for this step.
(4) D-glycero-beta-D-manno-Heptose 1-phosphate => ADP-D-glycero-beta-D-manno-heptose. ATP + D-glycero-beta-D-manno-Heptose 1-phosphate <=> Diphosphate + ADP-D-glycero-beta-D-manno-heptose (R05644, EC 2.7.7.70). Catalysed by D-beta-D-heptose 7-phosphate kinase / D-beta-D-heptose 1-phosphate adenosyltransferase: hldE.
(5) ADP-D-glycero-beta-D-manno-heptose <=> ADP-L-glycero-beta-D-manno-heptose (R05176, EC 5.1.3.20). Catalysed by ADP-L-glycero-D-manno-heptose 6-epimerase: rfaD (NYR60_07270).

## Further reactions
- N-Acetyl-D-mannosamine 6-phosphate => N-Acetylneuraminate 9-phosphate. N-Acetylneuraminate 9-phosphate + Orthophosphate <=> N-Acetyl-D-mannosamine 6-phosphate + Phosphoenolpyruvate + H2O (R04435, EC 2.5.1.56). Catalysed by N-acetylneuraminate synthase: neuB.
- D-Fructose 6-phosphate <=> D-Mannose 6-phosphate. D-Mannose 6-phosphate <=> D-Fructose 6-phosphate (R00772, EC 5.3.1.8). Catalysed by mannose-6-phosphate isomerase: manA (NYR60_08960).
- 1,6-Anhydro-N-acetyl-beta-muramate => N-Acetylmuramic acid 6-phosphate. ATP + 1,6-Anhydro-N-acetyl-beta-muramate + H2O <=> ADP + N-Acetylmuramic acid 6-phosphate (R12755, EC 2.7.1.170). Catalysed by anhydro-N-acetylmuramic acid kinase: NYR60_08255.
- UDP-N-acetyl-D-mannosamine => UDP-N-acetyl-D-mannosaminouronate. UDP-N-acetyl-D-mannosamine + 2 NAD+ + H2O <=> UDP-N-acetyl-D-mannosaminouronate + 2 NADH + 2 H+ (R03317, EC 1.1.1.336). Catalysed by UDP-N-acetyl-D-mannosaminuronic acid dehydrogenase: wecC (NYR60_08060).
- UDP-glucose <=> UDP-alpha-D-galactose (R00291, EC 5.1.3.2). Catalysed by UDP-glucose 4-epimerase: galE (NYR60_00185).
- D-Glucose 1-phosphate => ADP-glucose. ATP + D-Glucose 1-phosphate <=> Diphosphate + ADP-glucose (R00948, EC 2.7.7.27). Catalysed by glucose-1-phosphate adenylyltransferase: glgC (NYR60_01965).
- alpha-D-Glucose 6-phosphate <=> D-Fructose 6-phosphate (R13199, EC 5.3.1.9). Catalysed by glucose-6-phosphate isomerase: pgi (NYR60_04560).
- D-Fructose => D-Fructose 6-phosphate. ATP + D-Fructose <=> ADP + D-Fructose 6-phosphate (R00760, EC 2.7.1.4). Catalysed by fructokinase: NYR60_05365.

## Modules complete in this genome
- UDP-Gal biosynthesis, Gal => UDP-Gal (M00554)
- dTDP-L-Rha biosynthesis, Glc-1P => dTDP-L-Rha (M00793)
- CMP-Neu5Ac biosynthesis, bacteria, UDP-GlcNAc => CMP-Neu5Ac (M00922)
- dTDP-D-Fuc4NAc biosynthesis, Glc-1P => dTDP-D-Fuc4NAc (M01025)
